One subsystem of Path2Models BMID000000141807, a genome-scale metabolic model of Methylobacterium sp. (strain 4-46): 4 reactions and 1 gene.
The model assigns no subsystems; reactions are grouped by the KEGG pathway of their KEGG reaction, so a group may be only a fragment of its pathway. Arrows are two-way because the pipeline did not curate directions.

reaction | equation | compartment | EC | gene rule | PMID
R06883 | H2O + 1,2-bis(4-hydroxyphenyl)propan-2-ol + NAD(+) <=> H(+) + NADH(2-) + bisphenol A + dioxygen | intracellular | 1.14.-.- | M446_2531 | -
R06888 | H2O + 2,3-Bis(4-hydroxyphenyl)-1,2-propanediol + NAD(+) <=> H(+) + NADH(2-) + 2,2-bis(4-hydroxyphenyl)-1-propanol + dioxygen | intracellular | 1.14.-.- | M446_2531 | -
R09102 | Bis(4-hydroxyphenyl)methane <=> Bis(4-hydroxyphenyl)methanol | intracellular | 1.14.-.- | M446_2531 | -
R09104 | 4,4'-Dihydroxybenzophenone <=> 4-Hydroxyphenyl-4-hydroxybenzoate | intracellular | 1.14.-.- | M446_2531 | -

Subsystem: Bisphenol degradation